Nicotinate and nicotinamide metabolism in Gardnerella vaginalis ATCC 14019
Subsystem of 525284.18 (emmamglass/PATHGENN), a genome-scale metabolic model of Gardnerella vaginalis ATCC 14019. It holds 13 reactions and 14 genes.
The model file names no subsystems; reactions are grouped by the subsystem or pathway that their identifiers have in BiGG, VMH, KEGG or MetaCyc, so a group may be only a fragment of its pathway.
The model names genes by KEGG entries, such as gvg:HMPREF0421_20594. These are probably homologs, not this organism's own genes.

- ATP + NAD <-> NADP + ADP + H+ in the cytosol. Rxnbwi-19.X (EC 2.7.1.23), encoded by gvg:HMPREF0421_20594.
- 2,6-Dihydroxypseudooxynicotine + H2O <-> 4-Methylaminobutyrate + 2,6-Dihydroxypyridine + H+ in the cytosol. 2,6-dihydroxypseudooxynicotinehydrolase (EC 3.7.1.-, 3.7.1.19), encoded by nca:Noca_0613.
- H2O + NAD -> AMP + 2 H+ + Nicotinamide ribonucleotide in the cytosol. NAD diphosphatase (EC 3.6.1.22, 3.6.1.9), encoded by poc:NCTC13071_01717.
- Nicotinamide ribonucleotide + H2O <-> Phosphate + N-Ribosylnicotinamide in the cytosol. Nicotinamide ribonucleotide phosphohydrolase (EC 3.1.3.5), encoded by bih:BIP78_1623.
- N-Ribosylnicotinamide + H2O -> Nicotinamide + beta-D-Ribofuranose + H+ in the cytosol. N-ribosylnicotinamide ribohydrolase (EC 3.2.2.-, 3.2.2.1), encoded by gvh:HMPREF9231_1032 or gvg:HMPREF0421_21146 or gvg:HMPREF0421_20900.
- H2O + Nicotinamide <-> NH3 + Niacin in the cytosol. Nicotinamidase (EC 3.5.1.19, 3.5.1.4), encoded by tep:TepRe1_1603.
- Nicotinate ribonucleotide + PPi <-> Niacin + PRPP in the cytosol. Nicotinate Phosphoribosyltransferase (EC 2.4.2.11), encoded by gvg:HMPREF0421_21136 or aaxa:NCTC10138_01451.
- H2O + Nicotinamide ribonucleotide <-> NH3 + Nicotinate ribonucleotide in the cytosol. Nicotinamide-D-ribonucleotide amidohydrolase (EC 3.5.1.42), encoded by gvg:HMPREF0421_20869.
- H2O + Nicotinate ribonucleotide -> Nicotinate D-ribonucleoside + Phosphate in the cytosol. Nicotinate D-ribonucleotide phosphohydrolase (EC 3.1.3.5), encoded by bih:BIP78_1623.
- ATP + Nicotinate ribonucleotide -> PPi + Deamido-NAD in the cytosol. Atp:Nicotinamide-Nucleotide Adenylyltransferase, Nucleus (EC 2.7.7.1, 2.7.7.18), encoded by mul:MUL_3692 or gvg:HMPREF0421_20862.
- Deamido-NAD + H2O + ATP + L-Glutamine -> NAD + PPi + AMP + L-Glutamate + 2 H+ in the cytosol. Nad(+) Synthase (Glutamine-Hydrolysing) (EC 6.3.5.1), encoded by gvg:HMPREF0421_20632.
- H2O + Deamido-NAD <-> AMP + 2 H+ + Nicotinate ribonucleotide in the cytosol. Deamino-NAD+ nucleotidohydrolase (EC 3.6.1.22, 3.6.1.9), encoded by poc:NCTC13071_01717.
- ATP + Nicotinamide ribonucleotide <-> NAD + PPi in the cytosol. Atp:Nicotinamide-Nucleotide Adenylyltransferase, Nucleus (EC 2.7.7.1, 2.7.7.18), encoded by mul:MUL_3692 or gvg:HMPREF0421_20862.

Genes: gvh:HMPREF9231_1032, gvg:HMPREF0421_21146, gvg:HMPREF0421_20900, gvg:HMPREF0421_20632, gvg:HMPREF0421_20594, gvg:HMPREF0421_21136, aaxa:NCTC10138_01451, tep:TepRe1_1603, bih:BIP78_1623, gvg:HMPREF0421_20869, nca:Noca_0613, mul:MUL_3692, gvg:HMPREF0421_20862, poc:NCTC13071_01717